Path2Models BMID000000142037: One carbon pool by folate
Organism: Clostridium botulinum (strain ATCC 19397 / Type A)
24 reactions and 23 genes.
The model assigns no subsystems; reactions are grouped by the KEGG pathway of their KEGG reaction, so a group may be only a fragment of its pathway. Arrows are two-way because the pipeline did not curate directions.

reaction | equation | compartment | EC | gene rule | PMID
5,10-methylenetetrahydrofolate,NADPH:dUMP C-methyltransferase | H(+) + (6R)-5,10-methylenetetrahydrofolate + dUMP + NADPH ⇌ dTMP + NADP(+) + (6S)-5,6,7,8-tetrahydrofolate | intracellular | 2.1.1.148 | CLB_3559 or MetaCyc_GH1E_3524_MONOMER | -
5,10-Methylenetetrahydrofolate:dUMP C-methyltransferase | (6R)-5,10-methylenetetrahydrofolate + dUMP ⇌ dTMP + dihydrofolate(2-) | intracellular | 2.1.1.45 | CLB_0810 or MetaCyc_GH1E_794_MONOMER | -
5,6,7,8-tetrahydrofolate:NADP+ oxidoreductase | H(+) + dihydrofolate(2-) + NADPH ⇌ NADP(+) + (6S)-5,6,7,8-tetrahydrofolate | intracellular | 1.5.1.3 | - | -
5-methyltetrahydrofolate:NADP+ oxidoreductase | H(+) + (6R)-5,10-methylenetetrahydrofolate + NADPH ⇌ 5-methyltetrahydrofolate(2-) + NADP(+) | intracellular | 1.5.1.20, 1.7.99.5 | CLB_1639 | -
5-Methyltetrahydrofolate:L-homocysteine S-methyltransferase | L-methionine zwitterion + (6S)-5,6,7,8-tetrahydrofolate ⇌ homocysteine zwitterion + 5-methyltetrahydrofolate(2-) | intracellular | 2.1.1.13, 2.1.1.14 | CLB_1641 or MetaCyc_GH1E_1618_MONOMER | -
5-methyltetrahydrofolate:NAD+ oxidoreductase | H(+) + NADH(2-) + (6R)-5,10-methylenetetrahydrofolate ⇌ 5-methyltetrahydrofolate(2-) + NAD(+) | intracellular | 1.5.1.20 | CLB_1639 or MetaCyc_GH1E_1616_MONOMER | -
5-methyltetrahydrofolate:ferredoxin oxidoreductase | 2 H(+) + 2 reduced ferredoxin + (6R)-5,10-methylenetetrahydrofolate ⇌ 2 oxidized ferredoxin + 5-methyltetrahydrofolate(2-) | intracellular | 1.5.7.1 | CLB_1639 | -
Trimethylsulfonium:tetrahydrofolate N-methyltransferase | H(+) + 5-methyltetrahydrofolate(2-) + dimethyl sulfide ⇌ trimethylsulfonium + (6S)-5,6,7,8-tetrahydrofolate | intracellular | 2.1.1.19 | - | -
10-Formyltetrahydrofolate:5'-phosphoribosylglycinamide formyltransferase | H(+) + N(2)-formyl-N(1)-(5-phospho-D-ribosyl)glycinamide(2-) + (6S)-5,6,7,8-tetrahydrofolate ⇌ 10-formyltetrahydrofolate(2-) + N(1)-(5-phospho-D-ribosyl)glycinamide(1-) | intracellular | 2.1.2.2 | CLB_2839 or CLB_2838 or CLB_3598 or MetaCyc_GH1E_2806_MONOMER | -
10-Formyltetrahydrofolate:5'-phosphoribosyl-5-amino-4-imidazolecarboxamide formyltransferase | 10-formyltetrahydrofolate(2-) + 5-amino-1-(5-phospho-D-ribosyl)imidazole-4-carboxamide(2-) ⇌ 5-formamido-1-(5-phospho-D-ribosyl)imidazole-4-carboxamide(2-) + (6S)-5,6,7,8-tetrahydrofolate | intracellular | 2.1.2.3 | CLB_2838 or CLB_2839 or CLB_3598 or MetaCyc_GH1E_2805_MONOMER | -
5,10-Methylenetetrahydrofolate:glycine hydroxymethyltransferase | (6R)-5,10-methylenetetrahydrofolate + H2O + glycine ⇌ L-serine + (6S)-5,6,7,8-tetrahydrofolate | intracellular | 2.1.2.1 | CLB_2536 or CLB_0735 or MetaCyc_GH1E_2505_MONOMER | -
S-aminomethyldihydrolipoylprotein:(6S)-tetrahydrofolate aminomethyltransferase (ammonia-forming) | NH4(+) + dihydrolipoylprotein + (6R)-5,10-methylenetetrahydrofolate ⇌ (6S)-5,6,7,8-tetrahydrofolate + S(8)-aminomethyldihydrolipoylprotein | intracellular | 2.1.2.10 | CLB_0735 or CLB_2536 | -
R04326 | H2O + N(1)-(5-phospho-D-ribosyl)glycinamide(1-) + (6R)-5,10-methenyltetrahydrofolate ⇌ 2 H(+) + N(2)-formyl-N(1)-(5-phospho-D-ribosyl)glycinamide(2-) + (6S)-5,6,7,8-tetrahydrofolate | intracellular | 2.1.2.2 | CLB_2839 | -
10-Formyltetrahydrofolate:L-methionyl-tRNA N-formyltransferase | (6S)-5,6,7,8-tetrahydrofolate + N-formylmethionyl-tRNA(fMet) ⇌ 10-formyltetrahydrofolate(2-) + Met-tRNA(Met) | intracellular | 2.1.2.9 | CLB_2382 | -
5,10-Methenyltetrahydrofolate 5-hydrolase (decyclizing) | H2O + (6R)-5,10-methenyltetrahydrofolate ⇌ H(+) + 10-formyltetrahydrofolate(2-) | intracellular | 3.5.4.9, 6.3.4.3 | CLB_1203 or MetaCyc_GH1E_1183_MONOMER | -
Formate:tetrahydrofolate ligase (ADP-forming) | ATP + formate + (6S)-5,6,7,8-tetrahydrofolate ⇌ 10-formyltetrahydrofolate(2-) + ADP + phosphate | intracellular | 3.5.4.9, 6.3.4.3 | CLB_3598 or CLB_2838 or CLB_2839 or MetaCyc_GH1E_3558_MONOMER | -
10-Formyltetrahydrofolate amidohydrolase | H2O + 10-formyltetrahydrofolate(2-) ⇌ H(+) + formate + (6S)-5,6,7,8-tetrahydrofolate | intracellular | 3.5.1.10 | - | -
5,10-Methylenetetrahydrofolate:D-alanine 2-hydroxymethyltransferase | D-alanine zwitterion + (6R)-5,10-methylenetetrahydrofolate + H2O ⇌ 2-methylserine zwitterion + (6S)-5,6,7,8-tetrahydrofolate | intracellular | 2.1.2.7 | CLB_0735 or CLB_2536 | -
5-Formiminotetrahydrofolate:glycine N-formiminotransferase | glycine + 5-formimidoyltetrahydrofolate(2-) ⇌ N-formimidoylglycine zwitterion + (6S)-5,6,7,8-tetrahydrofolate | intracellular | 2.1.2.4 | MetaCyc_GH1E_3109_MONOMER | -
5,10-methylenetetrahydrofolate:NAD+ oxidoreductase | (6R)-5,10-methylenetetrahydrofolate + NAD(+) ⇌ NADH(2-) + (6R)-5,10-methenyltetrahydrofolate | intracellular | 1.5.1.15, 1.5.1.5 | CLB_1203 or MetaCyc_GH1E_1184_MONOMER | -
5,10-methylenetetrahydrofolate:NADP+ oxidoreductase | (6R)-5,10-methylenetetrahydrofolate + NADP(+) ⇌ (6R)-5,10-methenyltetrahydrofolate + NADPH | intracellular | 1.5.1.5 | CLB_1203 or MetaCyc_GH1E_1184_MONOMER | -
5-Formyltetrahydrofolate cyclo-ligase (ADP-forming) | H(+) + ATP + 5-Formyltetrahydrofolate ⇌ H(+) + (6R)-5,10-methenyltetrahydrofolate + ADP + phosphate | intracellular | 6.3.3.2 | CLB_2548 | -
S-Aminomethyldihydrolipoylprotein:(6S)-tetrahydrofolate aminomethyltransferase (ammonia-forming) | H2O + (6R)-5,10-methenyltetrahydrofolate ⇌ H(+) + 5-Formyltetrahydrofolate | intracellular | 2.1.2.10 | CLB_0735 | -
5-Formiminotetrahydrofolate ammonia-lyase (cyclizing) | 2 H(+) + 5-formimidoyltetrahydrofolate(2-) ⇌ NH4(+) + (6R)-5,10-methenyltetrahydrofolate | intracellular | 4.3.1.4 | MetaCyc_GH1E_1183_MONOMER | -

Genes: CLB_2839, CLB_2838, CLB_3598, MetaCyc_GH1E_2806_MONOMER, MetaCyc_GH1E_2805_MONOMER, CLB_3559, MetaCyc_GH1E_3524_MONOMER, CLB_0810, MetaCyc_GH1E_794_MONOMER, CLB_2536, CLB_0735, MetaCyc_GH1E_2505_MONOMER, CLB_1641, MetaCyc_GH1E_1618_MONOMER, CLB_1639, MetaCyc_GH1E_1616_MONOMER, CLB_1203, MetaCyc_GH1E_1183_MONOMER, MetaCyc_GH1E_1184_MONOMER, CLB_2548, CLB_2382, MetaCyc_GH1E_3558_MONOMER, MetaCyc_GH1E_3109_MONOMER